One subsystem of SRR9275361.asm1 (Gibbons-Lab/2021_microbiome_course_data), a genome-scale metabolic model of an organism or community that the file does not name: 4 reactions and 2 genes.
The model file names no subsystems; reactions are grouped by the subsystem or pathway that their identifiers have in BiGG, VMH, KEGG or MetaCyc, so a group may be only a fragment of its pathway.

1. Alpha-glucuronidase, de-branching xylan
   H2O + Xylan (4 backbone units, 1 glcur side chain) ⇌ D-Glucuronate + Xylotetraose  (cytosol)

2. Exo-xylosidase
   3 H2O + Xylotetraose ⇌ 4 D-Xylose  (cytosol)
   Genes: k141_23_4 or k141_57_3

3. Exo-xylosidase
   2 H2O + Xylotriose ⇌ 3 D-Xylose  (cytosol)
   Genes: k141_23_4 or k141_57_3

4. Exo-xylosidase
   H2O + Xylobiose ⇌ 2 D-Xylose  (cytosol)
   Genes: k141_23_4 or k141_57_3

Subsystem: Xylan Metabolism